pyruvate fermentation to butanol II (engineered) in an organism or community that the file does not name
Subsystem of bsubtilis (hollowjellyfish0405/GEM-Analysis-gapseq-AlphaGEM-Zebrafish), a genome-scale metabolic model of an organism or community that the file does not name. It holds 25 reactions and 7 genes.

- 2 Acetyl-CoA <-> CoA + Acetoacetyl-CoA in the cytosol. Acetyl-CoA:acetyl-CoA C-acetyltransferase (EC 2.3.1.16, 2.3.1.9), encoded by sp_O32177_O32177 or sp_P45855_P45855. KEGG R00238; MetaNetX MNXR95194.
- NAD + (S)-3-Hydroxybutyryl-CoA <-> H+ + NADH + Acetoacetyl-CoA in the cytosol. (S)-3-Hydroxybutanoyl-CoA:NAD+ oxidoreductase (EC 1.1.1.35), encoded by sp_O32178_O32178. KEGG R01975; MetaNetX MNXR100541.
- NAD + CoA + Butanal <-> H+ + NADH + Butyryl-CoA in the cytosol. butanal:NAD+ oxidoreductase (CoA-acylating) (EC 1.2.1.10), no gene assigned. KEGG R01172; MetaNetX MNXR96320.
- Acetyl-CoA + Butyryl-CoA <-> CoA + 3-Oxohexanoyl-CoA in the cytosol. butanoyl-CoA:acetyl-CoA C-butanoyltransferase (EC 2.3.1.9, 2.3.1.16), encoded by (sp_O32177_O32177 and sp_P45855_P45855) or sp_O07618_O07618. KEGG R01177; MetaNetX MNXR95196.
- NAD + (S)-Hydroxyhexanoyl-CoA <-> H+ + NADH + 3-Oxohexanoyl-CoA in the cytosol. (S)-Hydroxyhexanoyl-CoA:NAD+ oxidoreductase (EC 1.1.1.35), encoded by sp_O32178_O32178. KEGG R04748; MetaNetX MNXR100543.
- (S)-3-Hydroxybutyryl-CoA <-> H2O + Crotonyl-CoA in the cytosol. (S)-3-Hydroxybutanoyl-CoA hydro-lyase (EC 4.2.1.55), encoded by sp_O07533_O07533 or sp_O34893_O34893. KEGG R03026; MetaNetX MNXR97883.
- (R)-3-Hydroxybutanoyl-CoA <-> H2O + Crotonyl-CoA in the cytosol. (3R)-3-Hydroxybutanoyl-CoA hydro-lyase (EC 4.2.1.55), encoded by sp_O07533_O07533 or sp_O34893_O34893. KEGG R03027; MetaNetX MNXR107898.
- H2O + H+ + Crotonyl-CoA <-> 3-Hydroxybutanoyl-CoA in the cytosol. rxn03874 (EC 4.2.1.55), encoded by sp_O07533_O07533 or sp_O34893_O34893. KEGG R05595; MetaNetX MNXR109706.
- NAD + (S)-3-Hydroxyhexadecanoyl-CoA <-> H+ + NADH + 3-Oxopalmitoyl-CoA in the cytosol. (S)-3-Hydroxyhexadecanoyl-CoA:NAD+ oxidoreductase (EC 1.1.1.35), encoded by sp_O32178_O32178. KEGG R04737; MetaNetX MNXR100548.
- NAD + (S)-3-Hydroxydodecanoyl-CoA <-> H+ + NADH + 3-Oxododecanoyl-CoA in the cytosol. (S)-3-Hydroxydodecanoyl-CoA:NAD+ oxidoreductase (EC 1.1.1.35), encoded by sp_O32178_O32178. KEGG R04741; MetaNetX MNXR100546.
- NAD + (S)-Hydroxydecanoyl-CoA <-> H+ + NADH + 3-Oxodecanoyl-CoA in the cytosol. (S)-Hydroxydecanoyl-CoA:NAD+ oxidoreductase (EC 1.1.1.35), encoded by sp_O32178_O32178. KEGG R04743; MetaNetX MNXR100545.
- NAD + (S)-Hydroxyoctanoyl-CoA <-> H+ + NADH + 3-Oxooctanoyl-CoA in the cytosol. (S)-Hydroxyoctanoyl-CoA:NAD+ oxidoreductase (EC 1.1.1.35), encoded by sp_O32178_O32178. KEGG R04745; MetaNetX MNXR100544.
- NAD + 3alpha,7alpha,24-Trihydroxy-5beta-cholestanoyl-CoA <-> H+ + NADH + 3alpha,7alpha-Dihydroxy-5beta-24-oxocholestanoyl-CoA in the cytosol. 3alpha,7alpha,24-trihydroxy-5beta-cholestanoyl-CoA:NAD+ oxidoreductase (EC 1.1.1.35), encoded by sp_O32178_O32178. KEGG R04810; MetaNetX MNXR109134.
- NAD + 3alpha,7alpha,12alpha,24-Tetrahydroxy-5beta-cholestanoyl-CoA <-> H+ + NADH + 3alpha,7alpha,12alpha-Trihydroxy-5beta-24-oxocholestanoyl-CoA in the cytosol. 3alpha,7alpha,12alpha,24-tetrahydroxy-5beta-cholestanoyl-CoA:NAD+ oxidoreductase (EC 1.1.1.35), encoded by sp_O32178_O32178. KEGG R04812; MetaNetX MNXR109136.
- NAD + (24R,25R)-3alpha,7alpha,12alpha,24-Tetrahydroxy-5beta-cholestan-26- oyl-CoA <-> H+ + NADH + 3alpha,7alpha,12alpha-Trihydroxy-5beta-24-oxocholestanoyl-CoA in the cytosol. 3alpha,7alpha,12alpha,24-tetrahydroxy-5beta-cholestanoyl-CoA:NAD+ oxidoreductase (EC 1.1.1.35), encoded by sp_O32178_O32178.
- NAD + (Hydroxymethylphenyl)succinyl-CoA <-> H+ + NADH + Benzoylsuccinyl-CoA in the cytosol. (3S)-3-Hydroxyacyl-CoA:NAD+ oxidoreductase (EC 1.1.1.35), encoded by sp_O32178_O32178. KEGG R05575; MetaNetX MNXR109693.
- H+ + NADH + 3-Oxoadipyl-CoA -> NAD + (3S)-3-Hydroxyadipyl-CoA in the cytosol. (S)-3-hydroxyacyl-CoA:NAD+ oxidoreductase (EC 1.1.1.35), encoded by sp_O32178_O32178 or sp_P45856_P45856. KEGG R06941; MetaNetX MNXR100555.
- NAD + (S)-3-Hydroxyacyl-CoA <-> H+ + NADH + 3-Oxoacyl-CoA in the cytosol. (3S)-3-Hydroxyacyl-CoA:NAD+ oxidoreductase (EC 1.1.1.35), encoded by sp_O32178_O32178. KEGG R01778; MetaNetX MNXR100551.
- H+ + NADH + 3-Oxotetradecanoyl-CoA -> NAD + (S)-3-Hydroxytetradecanoyl-CoA in the cytosol. (S)-3-Hydroxytetradecanoyl-CoA:NAD+ oxidoreductase (EC 1.1.1.35), encoded by sp_O32178_O32178. KEGG R04739; MetaNetX MNXR100547.
- NAD + 3-Hydroxy-OPC8-CoA <-> H+ + NADH + 3-Oxo-OPC8-CoA in the cytosol. rxn07680 (EC 1.1.1.35), encoded by sp_O32178_O32178. KEGG R07890; MetaNetX MNXR111473.
- NAD + 3-Hydroxy-OPC6-CoA <-> H+ + NADH + 3-Oxo-OPC6-CoA in the cytosol. rxn07684 (EC 1.1.1.35), encoded by sp_O32178_O32178. KEGG R07894; MetaNetX MNXR111477.
- NAD + 3-Hydroxy-OPC4-CoA <-> H+ + NADH + 3-Oxo-OPC4-CoA in the cytosol. rxn07688 (EC 1.1.1.35), encoded by sp_O32178_O32178. KEGG R07898; MetaNetX MNXR111481.
- NAD + 3-Hydroxy-5-methylhex-4-enoyl-CoA <-> H+ + NADH + 5-Methyl-3-oxo-4-hexenoyl-CoA in the cytosol. 3-hydroxy-5-methylhex-4-enoyl-CoA:NAD+ oxidoreductase (EC 1.1.1.35), encoded by sp_O32178_O32178. KEGG R08094; MetaNetX MNXR111673.
- NAD + (S)-3-Hydroxyoctadecanoyl-CoA -> H+ + NADH + 3-Oxostearoyl-CoA in the cytosol. 3-hydroxyacyl-CoA dehydrogenase (3-oxooctadecanoyl-CoA) (EC 1.1.1.35), encoded by sp_O32178_O32178.
- NAD + (2R)-3-hydroxy-2-methylpropanoate <-> H+ + NADH + (2S)-2-methyl-3-oxopropanoate in the cytosol. 3-Hydroxy-2-methylpropanoate:NAD+ oxidoreductase (EC 1.1.1.35), encoded by sp_O32178_O32178.

Genes: sp_O32177_O32177, sp_P45855_P45855, sp_O07618_O07618, sp_O32178_O32178, sp_O07533_O07533, sp_O34893_O34893, sp_P45856_P45856